['Fatty acids/cholesterol synthesis'] in an organism or community that the file does not name
Subsystem of Empty model structure (CompBtBs/COBRAxy), a genome-scale metabolic model of an organism or community that the file does not name. It holds 72 reactions and 39 genes.

- HMGCoAm [mitochondrium] ⇌ HMGCoAc [cytosol]. TransportHMGCoA, no gene assigned.
- 2 Hc + HMGCoAc + 2 NADPHc ⇌ CoAc + RMevalonate + 2 NADPc in the cytosol. Hydroxymethylglutaryl CoA reductase (EC 1.1.1.34), encoded by HMGCR.
- ATPc + CoAc + palmitatec → AMPc + Ppic + palmitoylCoAc in the cytosol. palmitateActivation, encoded by ACSL4 or ACSL3 or ACSL1 or ACSL6.
- 2 farnesylPPc ⇌ Presqualene Diphosphate + Ppic in the cytosol. Farnesyl-Diphosphate:Farnesyl-Diphosphate Farnesyltransferase, encoded by FDFT1.
- Presqualene Diphosphate + Hc + NADPHc → NADPc + Ppic + Squalene in the cytosol. Presqualene-Diphosphate Diphosphate-Lyase (Reducing, Squalene-Forming), encoded by FDFT1.
- Hc + NADPHc + O2c + Squalene ⇌ S Squalene 2 3 epoxide + H2Oc + NADPc in the cytosol. Squalene monooxygenase (EC 1.14.13.132, 1.14.14.17, 1.14.99.7), encoded by SQLE.
- S Squalene 2 3 epoxide → Lanosterol in the cytosol. Lanosterol synthase (EC 5.4.99.7), encoded by LSS.
- Hc + Lanosterol + NADPHc + O2c → 4,4-Dimethyl-14Alpha-Hydroxymethyl-5Alpha-Cholesta-8,24-Dien-3Beta-Ol + H2Oc + NADPc in the cytosol. Sterol 14Alpha-Demethylase, encoded by CYP51A1.
- 4,4-Dimethyl-14Alpha-Hydroxymethyl-5Alpha-Cholesta-8,24-Dien-3Beta-Ol + Hc + NADPHc + O2c → 4,4-Dimethyl-14Alpha-Formyl-5Alpha-Cholesta-8,24-Dien-3Beta-Ol + 2 H2Oc + NADPc in the cytosol. Sterol 14Alpha-Demethylase, encoded by CYP51A1.
- 4,4-Dimethyl-14Alpha-Formyl-5Alpha-Cholesta-8,24-Dien-3Beta-Ol + NADPHc + O2c → 4,4-dimethylcholesta-8-14-24-trienol + formatec + H2Oc + NADPc in the cytosol. Sterol 14Alpha-Demethylase, encoded by CYP51A1.
- 4,4-dimethylcholesta-8-14-24-trienol + Hc + NADPHc → 4,4-dimethylzymosterol + NADPc in the cytosol. C 14 sterol reductase, encoded by LBR or TM7SF2.
- 4,4-dimethylzymosterol + Hc + NADPHc + O2c → 4-Hydroxymethyl-4-Methyl-5-Cholesta-8,24-Dien-3-Ol + H2Oc + NADPc in the cytosol. Methylsterol Monooxygenase, encoded by MSMO1 or FAXDC2.
- 4-Hydroxymethyl-4-Methyl-5-Cholesta-8,24-Dien-3-Ol + Hc + NADPHc + O2c → 4-Formyl-4-Methyl-5-Cholesta-8,24-Dien-3-Ol + 2 H2Oc + NADPc in the cytosol. Methylsterol Monooxygenase, encoded by MSMO1 or FAXDC2.
- 4-Formyl-4-Methyl-5-Cholesta-8,24-Dien-3-Ol + Hc + NADPHc + O2c → 4-Methylzymosterol-intermediate-1 + H2Oc + NADPc in the cytosol. Methylsterol Monooxygenase, encoded by MSMO1 or FAXDC2.
- 4-Methylzymosterol-intermediate-1 + NADc → 3 keto 4 methylzymosterol + CO2c + Hc + NADHc in the cytosol. C 3 sterol dehydrogenase  4 methylzymosterol (EC 5.3.3.1), encoded by NSDHL.
- 3 keto 4 methylzymosterol + 3 Hc + NADPc ⇌ 4Alpha-Methylzymosterol + NADPHc in the cytosol. 3Beta-Hydroxysteroid 3-Dehydrogenase, encoded by HSD17B7.
- 4Alpha-Methylzymosterol + Hc + NADPHc + O2c → 4-Hydroxymethyl-5-Cholesta-8,24-Dien-3-Ol + H2Oc + NADPc in the cytosol. Methylsterol Monooxygenase, encoded by MSMO1 or FAXDC2.
- 4-Hydroxymethyl-5-Cholesta-8,24-Dien-3-Ol + Hc + NADPHc + O2c → 4-Formyl-5-Cholesta-8,24-Dien-3-Ol + 2 H2Oc + NADPc in the cytosol. Methylsterol Monooxygenase, encoded by MSMO1 or FAXDC2.
- 4-Formyl-5-Cholesta-8,24-Dien-3-Ol + Hc + NADPHc + O2c → 4-Carboxy-5-Cholesta-8,24-Dien-3-Ol + H2Oc + NADPc in the cytosol. Methylsterol Monooxygenase, encoded by MSMO1 or FAXDC2.
- 4-Carboxy-5-Cholesta-8,24-Dien-3-Ol + NADPc ⇌ 5Alpha-Cholesta-8,24-Dien-3-One + CO2c + Hc + NADPHc in the cytosol. 3Beta-Hydroxysteroid-4Alpha-Carboxylate 3-Dehydrogenase (Decarboxylating), encoded by NSDHL.
- 5Alpha-Cholesta-8,24-Dien-3-One + Hc + NADPHc → NADPc + Zymosterol in the cytosol. 3Beta-Hydroxysteroid 3-Dehydrogenase, encoded by HSD17B7.
- 4-Methylzymosterol-intermediate-1 + NADPc → 3 keto 4 methylzymosterol + CO2c + Hc + NADPHc in the cytosol. 3Beta-Hydroxysteroid-4Alpha-Carboxylate 3-Dehydrogenase (Decarboxylating), encoded by NSDHL or MAGEA2B.
- 5alpha-Cholesta-7,24-dien-3beta-ol + Hc + NADPHc + O2c ⇌ 7-Dehydrodesmosterol + 2 H2Oc + NADPc in the cytosol. HMR 1516, encoded by SC5D.
- 7-Dehydrodesmosterol + Hc + NADPHc ⇌ Desmosterol; 3beta-cholesta-5,24-dien-3-ol + NADPc in the cytosol. 7-Dehydrocholesterol Reductase (EC 1.3.1.21), no gene assigned.
- Desmosterol; 3beta-cholesta-5,24-dien-3-ol + Hc + NADPHc → cholesterolc + NADPc in the cytosol. Desmosterol reductase (EC 1.3.1.72), encoded by DHCR24.
- Cholesterol [extracellular] ⇌ cholesterolc [cytosol]. Vesicular Transport, no gene assigned.
- acetoacetylCoAc + acetylCoAc + H2Oc → CoAc + Hc + HMGCoAc in the cytosol. cHMGCS (EC 2.3.3.10), encoded by HMGCS1.
- acetylCoAc + carnitinec ⇌ Carnitine O-Acetyltransferase + CoAc in the cytosol. Carnitine O-Acetyltransferase (EC 2.3.1.7), encoded by CRAT.
- Carnitine O-Acetyltransferase [cytosol] + carnitinem [mitochondrium] ⇌ Carnitine O-Acetyltransferase [mitochondrium] + carnitinec [cytosol]. Fatty acid oxidation, encoded by SLC25A20.
- Carnitine O-Acetyltransferase + CoAm ⇌ acetylCoAm + carnitinem in the mitochondrium. Citrate Lyase (EC 2.3.1.7), encoded by CRAT.
- Acetic acid + ATPc + CoAc → acetylCoAc + AMPc + Ppic in the cytosol. Acetyl-CoA synthetase (EC 6.2.1.1), encoded by ACSS2 or AACS. Rhea 23179, 23178; KEGG R00235; MetaNetX MNXR95413.
- 2 acetylCoAc → acetoacetylCoAc + CoAc in the cytosol. cACAT (EC 2.3.1.9), encoded by ACAT2.
- acetylCoAc + ATPc + HCO3c → ADPc + Hc + malonylCoAc + Pic in the cytosol. ACC (EC 6.4.1.2), encoded by ACACB or ACACA.
- acetoacetylACPc + Hc + NADPHc → R_3_hydroxybutanoyl_ACP + NADPc in the cytosol. r0691, encoded by FASN.
- R_3_hydroxybutanoyl_ACP → but_2_enoyl_ACP + H2Oc in the cytosol. r0681, encoded by FASN.
- but_2_enoyl_ACP + Hc + NADPHc → butyryl_ACP + NADPc in the cytosol. r0682, encoded by FASN.
- butyryl_ACP + malonylACPc → 3_oxohexanoyl_ACP + ACPc + CO2c in the cytosol. r0760, encoded by FASN.
- 3_oxohexanoyl_ACP + Hc + NADPHc → D_3_hydroxyhexanoyl_ACP + NADPc in the cytosol. r0761, encoded by FASN.
- D_3_hydroxyhexanoyl_ACP ⇌ 2E_hexenoyl_ACP + H2Oc in the cytosol. r0762, encoded by FASN.
- 2E_hexenoyl_ACP + Hc + NADPHc → hexanoyl_ACP + NADPc in the cytosol. r0763, encoded by FASN.
- hexanoyl_ACP + malonylACPc → 3_oxooctanoyl_ACP + ACPc + CO2c in the cytosol. r0764, encoded by FASN.
- 3_oxooctanoyl_ACP + Hc + NADPHc → R_3_hydroxyoctanoyl_ACP + NADPc in the cytosol. r0694, encoded by FASN.
- R_3_hydroxyoctanoyl_ACP → 2E_octenoyl_ACP + H2Oc in the cytosol. r0695, encoded by FASN.
- 2E_octenoyl_ACP + Hc + NADPHc → NADPc + octanoyl_ACP in the cytosol. r0765, encoded by FASN.
- malonylACPc + octanoyl_ACP → 3_oxodecanoyl_ACP + ACPc + CO2c in the cytosol. r0766, encoded by FASN.
- 3_oxodecanoyl_ACP + Hc + NADPHc → R_3_hydroxydecanoyl_ACP + NADPc in the cytosol. r0692, encoded by FASN.
- R_3_hydroxydecanoyl_ACP → 2E_decenoyl_ACP + H2Oc in the cytosol. r0693, encoded by FASN.
- 2E_decenoyl_ACP + Hc + NADPHc → decanoyl_ACP + NADPc in the cytosol. r0767, encoded by FASN.
- decanoyl_ACP + malonylACPc → 3_oxododecanoyl_ACP + ACPc + CO2c in the cytosol. r0768, encoded by FASN.
- 3_oxododecanoyl_ACP + Hc + NADPHc → D_3_hydroxydodecanoyl_ACP + NADPc in the cytosol. r0769, encoded by FASN.
- D_3_hydroxydodecanoyl_ACP → 2E_dodecenoyl_ACP + H2Oc in the cytosol. r0770, encoded by FASN.
- 2E_dodecenoyl_ACP + Hc + NADPHc → dodecanoyl_ACP + NADPc in the cytosol. r0712, encoded by FASN.
- dodecanoyl_ACP + malonylACPc → 3_oxotetradecanoyl_ACP + ACPc + CO2c in the cytosol. r0713, encoded by FASN.
- 3_oxotetradecanoyl_ACP + Hc + NADPHc → HMA + NADPc in the cytosol. r0701, encoded by FASN.
- HMA → 2E_tetradecenoyl_ACP + H2Oc in the cytosol. r0702, encoded by FASN.
- 2E_tetradecenoyl_ACP + Hc + NADPHc → NADPc + tetradecanoyl_ACP in the cytosol. r0771, encoded by FASN.
- malonylACPc + tetradecanoyl_ACP → 3_oxohexadecanoyl_ACP + ACPc + CO2c in the cytosol. r0772, encoded by FASN.
- 3_oxohexadecanoyl_ACP + Hc + NADPHc → R_3_hydroxypalmitoyl_ACP + NADPc in the cytosol. r0696, encoded by FASN.
- R_3_hydroxypalmitoyl_ACP → 2E_hexadecenoyl_ACP + H2Oc in the cytosol. r0697, encoded by FASN.
- 2E_hexadecenoyl_ACP + Hc + NADPHc → hexadecanoyl_ACP + NADPc in the cytosol. r0773, encoded by FASN.
- H2Oc + hexadecanoyl_ACP ⇌ ACPc + palmitatec in the cytosol. FA160ACPH, encoded by OLAH or FASN.
- ACPc + acetylCoAc → acetylACPc + CoAc in the cytosol. FASN, encoded by FASN.
- acetylACPc + malonylACPc → ACPc + acetoacetylACPc + CO2c in the cytosol. AcetoacetylACPsynthesis, encoded by FASN.
- ACPc + malonylCoAc → CoAc + malonylACPc in the cytosol. MCAT, encoded by FASN.
- palmitatex [extracellular] ⇌ palmitatec [cytosol]. ExPalmitate, encoded by GOT2 or SLC27A1 or CD36 or SLC27A4.
- Zymosterol → 5alpha-Cholesta-7,24-dien-3beta-ol in the cytosol. Delta8,24-cholestadien-3beta-ol delta7-delta8-isomerase (EC 5.3.3.5), encoded by EBP.
- ATPc + RMevalonate → R 5 Phosphomevalonate + ADPc + Hc in the cytosol. Mevalonate kinase  atp (EC 2.7.1.36), encoded by MVK.
- R 5 Phosphomevalonate + ATPc → R 5 Diphosphomevalonate + ADPc in the cytosol. Phosphomevalonate kinase (EC 2.7.4.2), encoded by PMVK.
- R 5 Diphosphomevalonate + ATPc → ADPc + CO2c + isopentenylpPPc + Pic in the cytosol. Diphosphomevalonate decarboxylase (EC 4.1.1.33), encoded by MVD.
- isopentenylpPPc ⇌ Dimethylallyl diphosphate in the cytosol. Isopentenyl-diphosphate D-isomerase (EC 5.3.3.2), encoded by IDI1 or IDI2.
- Dimethylallyl diphosphate + isopentenylpPPc → Geranyl diphosphate + Ppic in the cytosol. Dimethylallyltranstransferase (EC 2.5.1.1), encoded by GGPS1.
- Geranyl diphosphate + isopentenylpPPc → farnesylPPc + Ppic in the cytosol. Geranyltranstransferase (EC 2.5.1.10), encoded by GGPS1.

Genes: ACAT2, HMGCS1, HMGCR, MVK, PMVK, IDI1, IDI2, MVD, GGPS1, FDFT1, SQLE, LSS, CYP51A1, LBR, TM7SF2, MSMO1, FAXDC2, NSDHL, MAGEA2B, HSD17B7, EBP, SC5D, DHCR24, ACACB, ACACA, FASN, OLAH, ACSL4, ACSL3, ACSL1, ACSL6, GOT2, SLC27A1, CD36, SLC27A4, CRAT, SLC25A20, ACSS2, AACS